octane oxidation in an organism or community that the file does not name
Subsystem of SRR22360822_bin.23 (ParkinsonLab/Chicken_microbiome), a genome-scale metabolic model of an organism or community that the file does not name. It holds 58 reactions and 2 genes.

1. 2,5-dioxopentanoate:NADP+ 5-oxidoreductase, EC 1.2.1.3, 1.1.1.70
   H2O + NADP + 2,5-Dioxopentanoate <-> 2 H+ + NADPH + 2-Oxoglutarate  (cytosol)
   Genes: k141_61349_5910_4648

2. Acetaldehyde:NAD+ oxidoreductase, EC 1.2.1.3, 1.1.1.70
   H2O + NAD + Acetaldehyde -> 2 H+ + Acetate + NADH  (cytosol)
   Genes: k141_61349_5910_4648

3. 3-aminopropanal:NAD+ oxidoreductase, EC 1.2.1.3, 1.1.1.70
   2 H+ + NADH + beta-Alanine <-> H2O + NAD + 3-Aminopropanal  (cytosol)
   Genes: k141_61349_5910_4648

4. Butanoate:CoA ligase (AMP-forming), EC 6.2.1.2, 6.2.1.3
   ATP + CoA + Butyrate -> PPi + H+ + AMP + Butyryl-CoA  (cytosol)
   Genes: k141_78836_3923_5569

5. Palmitate:CoA ligase (AMP-forming), EC 6.2.1.2, 6.2.1.3
   ATP + CoA + Palmitate -> PPi + H+ + AMP + Palmitoyl-CoA  (cytosol)
   Genes: k141_78836_3923_5569

6. D-Glyceraldehyde:NAD+ oxidoreductase, EC 1.2.1.3, 1.1.1.70
   H2O + NAD + D-Glyceraldehyde -> 2 H+ + NADH + Glycerate  (cytosol)
   Genes: k141_61349_5910_4648

7. 4-Aminobutyraldehyde:NAD+ oxidoreductase, EC 1.2.1.3, 1.1.1.70
   H2O + NADP + 4-Aminobutanal -> 2 H+ + NADPH + GABA  (cytosol)
   Genes: k141_61349_5910_4648

8. 4-aminobutanal:NAD+ 1-oxidoreductase, EC 1.2.1.3, 1.1.1.70
   H2O + NAD + 4-Aminobutanal -> 2 H+ + NADH + GABA  (cytosol)
   Genes: k141_61349_5910_4648

9. Indole-3-acetaldehyde:NAD+ oxidoreductase, EC 1.2.1.3, 1.1.1.70
   H2O + NAD + Indoleacetaldehyde <-> 2 H+ + NADH + Indoleacetate  (cytosol)
   Genes: k141_61349_5910_4648

10. 2-Propyn-1-al:NAD+ oxidoreductase, EC 1.2.1.3, 1.1.1.70
   H2O + NAD + 2-Propyn-1-al <-> 2 H+ + NADH + Propynoate  (cytosol)
   Genes: k141_61349_5910_4648

11. D-Glucuronolactone:NAD+ oxidoreductase, EC 1.2.1.3, 1.1.1.70
   2 H2O + NAD + Glucurone -> 3 H+ + NADH + D-Glucarate  (cytosol)
   Genes: k141_61349_5910_4648

12. 4-Trimethylammoniobutanal:NAD+ 1-oxidoreductase, EC 1.2.1.3, 1.1.1.70
   H2O + NAD + 4-Trimethylammoniobutanal <-> 2 H+ + NADH + gamma-butyrobetaine  (cytosol)
   Genes: k141_61349_5910_4648

13. 3,4-Dihydroxyphenylacetaldehyde:NAD+ oxidoreductase, EC 1.2.1.3, 1.1.1.70
   H2O + NAD + Protocatechuatealdehyde <-> 2 H+ + NADH + Homoprotocatechuate  (cytosol)
   Genes: k141_61349_5910_4648

14. (S)-Methylmalonate semialdehyde:NAD+ oxidoreductase, EC 1.2.1.3, 1.1.1.70
   H2O + NAD + 3-Oxo-2-methylpropanoate <-> 2 H+ + NADH + Methylmalonate  (cytosol)
   Genes: k141_61349_5910_4648

15. Imidazole acetaldehyde:NAD+ oxidoreductase, EC 1.2.1.3, 1.1.1.70
   H2O + NAD + Imidazole acetaldehyde <-> 2 H+ + NADH + 4-Imidazoleacetate  (cytosol)
   Genes: k141_61349_5910_4648

16. 3alpha,7alpha-Dihydroxy-5beta-cholestan-26-al:NAD+ oxidoreductase, EC 1.2.1.3, 1.1.1.70
   H2O + NAD + 3alpha,7alpha-Dihydroxy-5beta-cholestan-26-al <-> 2 H+ + NADH + 3alpha,7alpha-Dihydroxy-5beta-cholestanate  (cytosol)
   Genes: k141_61349_5910_4648

17. 3,4-Dihydroxymandelaldehyde:NAD+ oxidoreductase, EC 1.2.1.3, 1.1.1.70
   H2O + NAD + 3,4-Dihydroxymandelaldehyde <-> 2 H+ + NADH + Dihydroxymandelic acid  (cytosol)
   Genes: k141_61349_5910_4648

18. 3-Methoxy-4-hydroxyphenylglycolaldehyde:NAD+ oxidoreductase, EC 1.2.1.3, 1.1.1.70
   H2O + NAD + 3-Methoxy-4-hydroxyphenylglycolaldehyde <-> 2 H+ + NADH + Vanillylmandelic acid  (cytosol)
   Genes: k141_61349_5910_4648

19. 5-Hydroxyindoleacetaldehyde:NAD+ oxidoreductase, EC 1.2.1.3, 1.1.1.70
   H2O + NAD + 5-Hydroxyindoleacetaldehyde <-> 2 H+ + NADH + 5-Hydroxyindoleacetate  (cytosol)
   Genes: k141_61349_5910_4648

20. N4-Acetylaminobutanal:NAD+ oxidoreductase, EC 1.2.1.3, 1.1.1.70
   H2O + NAD + N4-Acetylaminobutanal <-> 2 H+ + NADH + 4-Acetamidobutanoate  (cytosol)
   Genes: k141_61349_5910_4648

21. Chloroacetaldehyde:NAD+ oxidoreductase, EC 1.2.1.3, 1.1.1.70
   H2O + NAD + 2-Chloroethanal <-> 2 H+ + NADH + Chloroacetic acid  (cytosol)
   Genes: k141_61349_5910_4648

22. Aldehyde:NAD+ oxidoreductase, EC 1.2.1.3, 1.1.1.70
   H2O + NAD + Perillaldehyde <-> 2 H+ + NADH + Perillic acid  (cytosol)
   Genes: k141_61349_5910_4648

23. FACOAL140(ISO), EC 6.2.1.2, 6.2.1.3
   ATP + CoA + fa1 -> PPi + AMP + fa1coa  (cytosol)
   Genes: k141_78836_3923_5569

24. FACOAL150(anteiso), EC 6.2.1.2, 6.2.1.3
   ATP + CoA + fa4 -> PPi + AMP + fa4coa  (cytosol)
   Genes: k141_78836_3923_5569

25. FACOAL150(ISO), EC 6.2.1.2, 6.2.1.3
   ATP + CoA + fa3 -> PPi + AMP + fa3coa  (cytosol)
   Genes: k141_78836_3923_5569

26. FACOAL160(ISO), EC 6.2.1.2, 6.2.1.3
   ATP + CoA + fa6 -> PPi + AMP + fa6coa  (cytosol)
   Genes: k141_78836_3923_5569

27. FACOAL170(anteiso), EC 6.2.1.2, 6.2.1.3
   ATP + CoA + fa12 -> PPi + AMP + fa12coa  (cytosol)
   Genes: k141_78836_3923_5569

28. FACOAL170(ISO), EC 6.2.1.2, 6.2.1.3
   ATP + CoA + fa11 -> PPi + AMP + fa11coa  (cytosol)
   Genes: k141_78836_3923_5569

29. acyl-coenzyme A ligase, EC 6.2.1.2, 6.2.1.3
   ATP + CoA + Myristic acid -> PPi + H+ + AMP + Myristoyl-CoA  (cytosol)
   Genes: k141_78836_3923_5569

30. fatty-acid-CoA ligase (decanoate transport via vectoral Co-A coupling), EC 6.2.1.2, 6.2.1.3
   ATP [cytosol] + CoA [cytosol] + H+ [extracellular space] + Decanoate [extracellular space] -> PPi [cytosol] + 2 H+ [cytosol] + AMP [cytosol] + Decanoyl-CoA [cytosol]
   Genes: k141_78836_3923_5569

31. fatty-acid-CoA ligase (dodecanoate transport via vectoral Co-A coupling), EC 6.2.1.2, 6.2.1.3
   ATP [cytosol] + CoA [cytosol] + H+ [extracellular space] + ddca [extracellular space] -> PPi [cytosol] + 2 H+ [cytosol] + AMP [cytosol] + Lauroyl-CoA [cytosol]
   Genes: k141_78836_3923_5569

32. fatty-acid-CoA ligase (tetradecanoate transport via vectoral Co-A coupling), EC 6.2.1.2, 6.2.1.3
   ATP [cytosol] + CoA [cytosol] + H+ [extracellular space] + Myristic acid [extracellular space] -> PPi [cytosol] + 2 H+ [cytosol] + AMP [cytosol] + Myristoyl-CoA [cytosol]
   Genes: k141_78836_3923_5569

33. fatty-acid-CoA ligase (tetradecenoate transport via vectoral Co-A coupling), EC 6.2.1.2, 6.2.1.3
   ATP [cytosol] + CoA [cytosol] + H+ [extracellular space] + tetradecenoate [extracellular space] -> PPi [cytosol] + H+ [cytosol] + AMP [cytosol] + Tetradecenoyl-CoA [cytosol]
   Genes: k141_78836_3923_5569

34. fatty-acid-CoA ligase (hexadecanoate transport via vectoral Co-A coupling), EC 6.2.1.2, 6.2.1.3
   ATP [cytosol] + CoA [cytosol] + H+ [extracellular space] + Palmitate [extracellular space] -> PPi [cytosol] + 2 H+ [cytosol] + AMP [cytosol] + Palmitoyl-CoA [cytosol]
   Genes: k141_78836_3923_5569

35. fatty-acid-CoA ligase (hexadecenoate transport via vectoral Co-A coupling), EC 6.2.1.2, 6.2.1.3
   ATP [cytosol] + CoA [cytosol] + H+ [extracellular space] + hexadecenoate [extracellular space] -> PPi [cytosol] + H+ [cytosol] + AMP [cytosol] + Hexadecenoyl-CoA [cytosol]
   Genes: k141_78836_3923_5569

36. fatty-acid-CoA ligase (octadecanoate transport via vectoral Co-A coupling), EC 6.2.1.2, 6.2.1.3
   ATP [cytosol] + CoA [cytosol] + H+ [extracellular space] + ocdca [extracellular space] -> PPi [cytosol] + 2 H+ [cytosol] + AMP [cytosol] + strcoa [cytosol]
   Genes: k141_78836_3923_5569

37. fatty-acid-CoA ligase (octadecenoate transport via vectoral Co-A coupling), EC 6.2.1.2, 6.2.1.3
   ATP [cytosol] + CoA [cytosol] + H+ [extracellular space] + octadecenoate [extracellular space] -> PPi [cytosol] + H+ [cytosol] + AMP [cytosol] + Octadecenoyl-CoA [cytosol]
   Genes: k141_78836_3923_5569

38. fatty-acid-CoA ligase (hexanoate transport via vectoral Co-A coupling), EC 6.2.1.2, 6.2.1.3
   ATP [cytosol] + CoA [cytosol] + H+ [extracellular space] + Hexanoate [extracellular space] -> PPi [cytosol] + 2 H+ [cytosol] + AMP [cytosol] + Hexanoyl-CoA [cytosol]
   Genes: k141_78836_3923_5569

39. fatty-acid-CoA ligase (octanoate transport via vectoral Co-A coupling), EC 6.2.1.2, 6.2.1.3
   ATP [cytosol] + CoA [cytosol] + H+ [extracellular space] + octanoate [extracellular space] -> PPi [cytosol] + 2 H+ [cytosol] + AMP [cytosol] + Octanoyl-CoA [cytosol]
   Genes: k141_78836_3923_5569

40. fatty-acid--CoA ligase (octadecynoate), EC 6.2.1.2, 6.2.1.3
   ATP + CoA + octadecynoate -> PPi + AMP + Octadecynoyl-CoA  (cytosol)
   Genes: k141_78836_3923_5569

41. acyl-coenzyme A ligase, EC 6.2.1.2, 6.2.1.3
   ATP + CoA + ocdca -> PPi + H+ + AMP + strcoa  (cytosol)
   Genes: k141_78836_3923_5569

42. acyl-coenzyme A ligase, EC 6.2.1.2, 6.2.1.3
   ATP + CoA + ddca -> PPi + H+ + AMP + Lauroyl-CoA  (cytosol)
   Genes: k141_78836_3923_5569

43. fatty-acid--CoA ligase (decanoate), peroxisomal, EC 6.2.1.2, 6.2.1.3
   ATP + CoA + Decanoate -> PPi + H+ + AMP + Decanoyl-CoA  (cytosol)
   Genes: k141_78836_3923_5569

44. 1-octanal dehydrogenase (NAD+), EC 1.2.1.3, 1.1.1.70
   H2O + NAD + octanal <-> 2 H+ + NADH + octanoate  (cytosol)
   Genes: k141_61349_5910_4648

45. octanoyl-CoA ligase, EC 6.2.1.2, 6.2.1.3
   ATP + CoA + octanoate -> PPi + H+ + AMP + Octanoyl-CoA  (cytosol)
   Genes: k141_78836_3923_5569

46. fatty aldehyde dehydrogenase, EC 1.2.1.3, 1.1.1.70
   H2O + NAD + 1-Octanal <-> 2 H+ + NADH + octanoate  (cytosol)
   Genes: k141_61349_5910_4648

47. fatty-acid--CoA ligase (Iso-C16:1), EC 6.2.1.2, 6.2.1.3
   ATP + CoA + Fatty acid (Iso-C16:1) <-> PPi + H+ + AMP + Iso-C16:1 CoA  (cytosol)
   Genes: k141_78836_3923_5569

48. fatty-acid--CoA ligase (anteiso-C17:1), EC 6.2.1.2, 6.2.1.3
   ATP + CoA + Fatty acid (Anteiso-C17:1) <-> PPi + H+ + AMP + Anteiso-C17:1 CoA  (cytosol)
   Genes: k141_78836_3923_5569

49. fatty-acid--CoA ligase (Iso-C17:1), EC 6.2.1.2, 6.2.1.3
   ATP + CoA + Fatty acid (Iso-C17:1) <-> PPi + H+ + AMP + Iso-C17:1 CoA  (cytosol)
   Genes: k141_78836_3923_5569

50. fatty-acid--CoA ligase (Iso-C14:0), EC 6.2.1.2, 6.2.1.3
   ATP + CoA + fa1 -> PPi + AMP + Iso-C14:0 CoA  (cytosol)
   Genes: k141_78836_3923_5569

51. fatty-acid--CoA ligase (anteiso-C15:0), EC 6.2.1.2, 6.2.1.3
   ATP + CoA + fa4 -> PPi + AMP + Anteiso-C15:0 CoA  (cytosol)
   Genes: k141_78836_3923_5569

52. fatty-acid--CoA ligase (Iso-C15:0), EC 6.2.1.2, 6.2.1.3
   ATP + CoA + fa3 -> PPi + AMP + Iso-C15:0 CoA  (cytosol)
   Genes: k141_78836_3923_5569

53. fatty-acid--CoA ligase (Iso-C16:0), EC 6.2.1.2, 6.2.1.3
   ATP + CoA + fa6 -> PPi + AMP + Iso-C16:0 CoA  (cytosol)
   Genes: k141_78836_3923_5569

54. fatty-acid--CoA ligase (Iso-C17:0), EC 6.2.1.2, 6.2.1.3
   ATP + CoA + fa11 -> PPi + AMP + Iso-C17:0 CoA  (cytosol)
   Genes: k141_78836_3923_5569

55. acyl coa transferase (c18:1(c9)), EC 6.2.1.2, 6.2.1.3
   ATP + CoA + Oleate -> PPi + H+ + AMP + cis-octadec-9-enoyl-coa  (cytosol)
   Genes: k141_78836_3923_5569

56. aldehyde dehydrogenase, putative / antiquitin, putative, EC 1.2.1.3, 1.1.1.70
   H2O + NADP + Acetaldehyde -> 2 H+ + Acetate + NADPH  (cytosol)
   Genes: k141_61349_5910_4648

57. 3-Butyn-1-al:NAD+ oxidoreductase, EC 1.2.1.3, 1.1.1.70
   H2O + NAD + 3-Butyn-1-al <-> 2 H+ + NADH + 3-Butynoate  (cytosol)
   Genes: k141_61349_5910_4648

58. ALDEHYDE DEHYDROGENASE, EC 1.2.1.3, 1.1.1.70
   H2O + NAD + 2-Oxopropanal -> 2 H+ + Pyruvate + NADH  (cytosol)
   Genes: k141_61349_5910_4648